Roseibacterium-elongatum (paromita98/RECONSTRUCTION-OF-GENOME-SCALE-METABOLIC-MODEL): succinate to cytochrome c oxidase via plastocyanin
Organism: Roseicyclus elongatus
7 reactions and 8 genes.

1. Ferrocytochrome-c:oxygen oxidoreductase, EC 1.9.3.1
   4 H+ + O2 + 4 Cytochrome c2+ => 2 H2O + 4 Cytochrome c3+  (cytosol)
   Genes: (NZ_CP004372_1_2002897_2001473 or NZ_CP004372_1_2678209_2676494 or NZ_CP004372_1_619699_618104) and NZ_CP004372_1_59273_58467 and (NZ_CP004372_1_618086_617367 or NZ_CP004372_1_61981_61094)

2. fumarate reductase, EC 1.3.5.1
   Fumarate + Menaquinol 8 => Succinate + Menaquinone 8  (cytosol)
   Genes: NZ_CP004372_1_1661608_1660919

3. fumarate reductase complex (i.e. FRD, involved in anaerobic respiration, repressed in aerobic respiration), EC 1.3.5.1
   Succinate + Ubiquinone-8 => Fumarate + Ubiquinol-8  (cytosol)
   Genes: NZ_CP004372_1_1661608_1660919 or NZ_CP004372_1_1663525_1661729

4. fumarate reductase, EC 1.3.5.1
   Fumarate + 2-Demethylmenaquinol 8 => Succinate + 2-Demethylmenaquinone 8  (cytosol)
   Genes: NZ_CP004372_1_1661608_1660919

5. Succinic dehydrogenase, EC 1.3.5.1
   Succinate + Ubiquinone-6 => Fumarate + Ubiquinol-6  (cytosol)
   Genes: NZ_CP004372_1_1661608_1660919 or NZ_CP004372_1_1663525_1661729

6. succinate dehydrogenase (menaquinol 7:0 proton), EC 1.3.5.1
   Fumarate [cytosol] + mql7 [extracellular space] <=> Succinate [cytosol] + Menaquinone 7 [extracellular space]
   Genes: NZ_CP004372_1_1661608_1660919

7. succinate dehydrogenase (methylmenaquinol 7: 0proton), EC 1.3.5.1
   Fumarate [cytosol] + methymenaquinol 7 [extracellular space] => Succinate [cytosol] + methylmenaquinone 7 [extracellular space]
   Genes: NZ_CP004372_1_1661608_1660919

Genes: NZ_CP004372_1_2002897_2001473, NZ_CP004372_1_2678209_2676494, NZ_CP004372_1_619699_618104, NZ_CP004372_1_59273_58467, NZ_CP004372_1_618086_617367, NZ_CP004372_1_61981_61094, NZ_CP004372_1_1661608_1660919, NZ_CP004372_1_1663525_1661729